# Biosynthesis of secondary metabolites - Clostridium isatidis (part 2 of 2)
KEGG pathway cia01110
Organism: Clostridium isatidis (Prokaryotes > Bacteria > Clostridia > Clostridium)
Projected from a reference pathway through KEGG orthologs, so not all of it need apply to this organism.

Further reactions
  Acetyl-CoA <=> Malonyl-CoA. ATP + Acetyl-CoA + HCO3- <=> ADP + Orthophosphate + Malonyl-CoA (R00742, EC 6.4.1.2). Catalysed by acetyl-CoA carboxylase, biotin carboxylase subunit: BEN51_08925; acetyl-CoA carboxylase carboxyl transferase subunit alpha: BEN51_08915; acetyl-CoA carboxylase carboxyl transferase subunit beta: BEN51_08920; acetyl-CoA carboxylase biotin carboxyl carrier protein: BEN51_08935.
  Malonyl-CoA <=> Dodecanoyl-[acyl-carrier protein]. Malonyl-CoA + Acetyl-CoA <=> Dodecanoyl-[acyl-carrier protein] (R11671). Catalysed by 3-oxoacyl-[acyl-carrier protein] reductase: BEN51_03545, BEN51_08945; [acyl-carrier-protein] S-malonyltransferase: BEN51_08950.
  L-Aspartate <=> Oxaloacetate. L-Aspartate + 2-Oxoglutarate <=> Oxaloacetate + L-Glutamate (R00355, EC 2.6.1.1). Catalysed by aspartate aminotransferase: BEN51_06505; aspartate aminotransferase: BEN51_07570.
  Phosphoenolpyruvate + Glycerone <=> Pyruvate + Glycerone phosphate (R01012, EC 2.7.1.121). Catalysed by phosphoenolpyruvate---glycerone phosphotransferase subunit DhaK: BEN51_10890.
  Pyruvate <=> Phosphoenolpyruvate. ATP + Pyruvate <=> ADP + Phosphoenolpyruvate (R00200, EC 2.7.1.40). Catalysed by pyruvate kinase: BEN51_03070, BEN51_11100, BEN51_12490.
  Pyruvate <=> Acetyl-CoA. 2 Reduced ferredoxin + Acetyl-CoA + CO2 + 2 H+ <=> 2 Oxidized ferredoxin + Pyruvate + CoA (R01196, EC 1.2.7.1). Catalysed by pyruvate-ferredoxin/flavodoxin oxidoreductase: BEN51_01650, BEN51_06520, BEN51_07480.
  4-Coumarate <=> 4-Hydroxystyrene. 4-Coumarate <=> 4-Hydroxystyrene + CO2 (R02952, EC 4.1.1.102). Catalysed by flavin prenyltransferase: BEN51_10470.
  L-Tyrosine <=> 3-(4-Hydroxyphenyl)pyruvate. L-Tyrosine + 2-Oxoglutarate <=> 3-(4-Hydroxyphenyl)pyruvate + L-Glutamate (R00734, EC 2.6.1.1, 2.6.1.9). Catalysed by aspartate aminotransferase: BEN51_06505; histidinol-phosphate aminotransferase: BEN51_09955; aspartate aminotransferase: BEN51_07570.
  Dimethylallyl diphosphate <=> tRNA containing 6-isopentenyladenosine. Dimethylallyl diphosphate + tRNA adenine <=> Diphosphate + tRNA containing 6-isopentenyladenosine (R01122, EC 2.5.1.75). Catalysed by tRNA dimethylallyltransferase: BEN51_04820.
  L-Glutamate <=> 2-Oxoglutarate. 2 L-Glutamate + NADP+ <=> L-Glutamine + 2-Oxoglutarate + NADPH + H+ (R00114, EC 1.4.1.13). Catalysed by glutamate synthase (NADPH) small chain: BEN51_06765, BEN51_07455, BEN51_07795.
  L-Glutamate <=> L-Glutamyl 5-phosphate. ATP + L-Glutamate <=> ADP + L-Glutamyl 5-phosphate (R00239, EC 2.7.2.11). Catalysed by glutamate 5-kinase: BEN51_00255.
  L-Glutamate <=> N-Acetyl-L-glutamate. Acetyl-CoA + L-Glutamate <=> CoA + N-Acetyl-L-glutamate (R00259, EC 2.3.1.1). Catalysed by glutamate N-acetyltransferase / amino-acid N-acetyltransferase: BEN51_08155.
  N-Acetyl-L-glutamate <=> N-Acetyl-L-glutamate 5-phosphate. ATP + N-Acetyl-L-glutamate <=> ADP + N-Acetyl-L-glutamate 5-phosphate (R02649, EC 2.7.2.8). Catalysed by acetylglutamate kinase: BEN51_08160.
  Heme <=> Biliverdin. Heme + 6 Reduced ferredoxin + 3 Oxygen + 6 H+ <=> Biliverdin + Fe2+ + CO + 6 Oxidized ferredoxin + 3 H2O (R11579, EC 1.14.15.20). Catalysed by heme oxygenase (biliverdin-producing, ferredoxin): BEN51_13350.
  3-Phospho-D-glycerate <=> 3-Phospho-D-glyceroyl phosphate. ATP + 3-Phospho-D-glycerate <=> ADP + 3-Phospho-D-glyceroyl phosphate (R01512, EC 2.7.2.3). Catalysed by phosphoglycerate kinase: BEN51_07880.
  3-Phospho-D-glycerate <=> 3-Phosphonooxypyruvate. 3-Phospho-D-glycerate + NAD+ <=> 3-Phosphonooxypyruvate + NADH + H+ (R01513, EC 1.1.1.95). Catalysed by D-3-phosphoglycerate dehydrogenase / 2-oxoglutarate reductase: BEN51_13045.
  L-Serine <=> Pyruvate. L-Serine <=> Pyruvate + Ammonia (R00220, EC 4.3.1.17, 4.3.1.19). Catalysed by L-serine dehydratase: BEN51_08355, BEN51_08360; threonine dehydratase: BEN51_04255.
  L-Cystathionine <=> L-Homocysteine. L-Cystathionine + H2O <=> L-Homocysteine + Ammonia + Pyruvate (R01286, EC 4.4.1.13). Catalysed by cysteine-S-conjugate beta-lyase: BEN51_07605.
  2-(2'-Methylthio)ethylmalic acid <=> 3-(2'-Methylthio)ethylmalic acid (R08620, EC 4.2.1.170). Catalysed by 3-isopropylmalate/(R)-2-methylmalate dehydratase large subunit: BEN51_01500.
  2-Oxo-5-methylthiopentanoic acid <=> Homomethionine. 2-Oxo-5-methylthiopentanoic acid + L-Amino acid <=> Homomethionine + 2-Oxo acid (R08622, EC 2.6.1.-). Catalysed by branched-chain amino acid aminotransferase: BEN51_06500, BEN51_12260.
  L-Homocysteine <=> L-Methionine. 5-Methyltetrahydropteroyltri-L-glutamate + L-Homocysteine <=> Tetrahydropteroyltri-L-glutamate + L-Methionine (R04405, EC 2.1.1.14). Catalysed by 5-methyltetrahydropteroyltriglutamate--homocysteine methyltransferase: BEN51_12295.
  D-Glycerate <=> 2-Phospho-D-glycerate. D-Glycerate + ATP <=> 2-Phospho-D-glycerate + ADP (R08572, EC 2.7.1.165). Catalysed by glycerate 2-kinase: BEN51_10320.
  2-Phospho-D-glycerate <=> Phosphoenolpyruvate. 2-Phospho-D-glycerate <=> Phosphoenolpyruvate + H2O (R00658, EC 4.2.1.11). Catalysed by enolase 1/2/3: BEN51_07835.
  2-Phospho-D-glycerate <=> 3-Phospho-D-glycerate (R01518, EC 5.4.2.12). Catalysed by 2,3-bisphosphoglycerate-independent phosphoglycerate mutase: BEN51_07870.
  Ammonia <=> L-Glutamine. L-Glutamine + H2O <=> L-Glutamate + Ammonia (R00256, EC 6.3.5.5). Catalysed by carbamoyl-phosphate synthase large subunit: BEN51_06965.
  L-Proline <=> (S)-1-Pyrroline-5-carboxylate. L-Proline + NAD+ <=> (S)-1-Pyrroline-5-carboxylate + NADH + H+ (R01248, EC 1.5.1.2). Catalysed by pyrroline-5-carboxylate reductase: BEN51_12185.
  L-Proline <=> (S)-1-Pyrroline-5-carboxylate. L-Proline + NADP+ <=> (S)-1-Pyrroline-5-carboxylate + NADPH + H+ (R01251, EC 1.5.1.2). Catalysed by pyrroline-5-carboxylate reductase: BEN51_12185.
  ATP + Glycerol <=> ADP + sn-Glycerol 3-phosphate (R00847, EC 2.7.1.30). Catalysed by glycerol kinase: BEN51_02045.
  CDP-diacylglycerol <=> Phosphatidylserine. CDP-diacylglycerol + L-Serine <=> CMP + Phosphatidylserine (R01800, EC 2.7.8.8). Catalysed by CDP-diacylglycerol---serine O-phosphatidyltransferase: BEN51_07985.
  Phosphatidylserine <=> Phosphatidylethanolamine. Phosphatidylserine <=> Phosphatidylethanolamine + CO2 (R02055, EC 4.1.1.65). Catalysed by phosphatidylserine decarboxylase: BEN51_00200.
  Phosphatidate <=> CDP-diacylglycerol. CTP + Phosphatidate <=> Diphosphate + CDP-diacylglycerol (R01799, EC 2.7.7.41). Catalysed by phosphatidate cytidylyltransferase: BEN51_05405.
  Phosphatidate <=> 1-Acyl-sn-glycerol 3-phosphate. Phosphatidate + CoA <=> 1-Acyl-sn-glycerol 3-phosphate + Acyl-CoA (R02241, EC 2.3.1.51). Catalysed by 1-acyl-sn-glycerol-3-phosphate acyltransferase: BEN51_07950, BEN51_09050, BEN51_13145.
  1,2-Diacyl-sn-glycerol <=> Phosphatidate. ATP + 1,2-Diacyl-sn-glycerol <=> ADP + Phosphatidate (R02240, EC 2.7.1.107). Catalysed by diacylglycerol kinase (ATP): BEN51_09265; diacylglycerol kinase (ATP): BEN51_07980.
  ADP <=> ATP. ATP + NDP <=> ADP + Nucleoside triphosphate (R00331, EC 2.7.4.6). Catalysed by nucleoside-diphosphate kinase: BEN51_09125.
  L-Glutamate 5-semialdehyde <=> L-Glutamyl 5-phosphate. L-Glutamate 5-semialdehyde + Orthophosphate + NADP+ <=> L-Glutamyl 5-phosphate + NADPH + H+ (R03313, EC 1.2.1.41). Catalysed by glutamate-5-semialdehyde dehydrogenase: BEN51_00260.
  N-Acetyl-L-glutamate 5-semialdehyde <=> N-Acetyl-L-glutamate 5-phosphate. N-Acetyl-L-glutamate 5-semialdehyde + Orthophosphate + NADP+ <=> N-Acetyl-L-glutamate 5-phosphate + NADPH + H+ (R03443, EC 1.2.1.38). Catalysed by N-acetyl-gamma-glutamyl-phosphate reductase: BEN51_08150.
  L-Ornithine <=> Putrescine. L-Ornithine <=> Putrescine + CO2 (R00670, EC 4.1.1.17). Catalysed by ornithine decarboxylase: BEN51_10860.
  S-Adenosylmethioninamine + Putrescine <=> Spermidine. S-Adenosylmethioninamine + Putrescine <=> 5'-Methylthioadenosine + Spermidine (R01920, EC 2.5.1.16). Catalysed by spermidine synthase: BEN51_07195.
  sn-Glycerol 3-phosphate <=> Glycerone phosphate. sn-Glycerol 3-phosphate + NAD+ <=> Glycerone phosphate + NADH + H+ (R00842, EC 1.1.1.94). Catalysed by glycerol-3-phosphate dehydrogenase (NAD(P)+): BEN51_05690.
  sn-Glycerol 3-phosphate <=> Glycerone phosphate. sn-Glycerol 3-phosphate + NADP+ <=> Glycerone phosphate + NADPH + H+ (R00844, EC 1.1.1.94). Catalysed by glycerol-3-phosphate dehydrogenase (NAD(P)+): BEN51_05690.
  sn-Glycerol 3-phosphate <=> Glycerone phosphate. sn-Glycerol 3-phosphate + FAD <=> Glycerone phosphate + FADH2 (R00848, EC 1.1.5.3). Catalysed by glycerol-3-phosphate dehydrogenase: BEN51_02050.
  D-Ribulose 5-phosphate <=> D-Xylulose 5-phosphate (R01529, EC 5.1.3.1). Catalysed by ribulose-phosphate 3-epimerase: BEN51_05605.
  D-Fructose 6-phosphate <=> D-Fructose 1,6-bisphosphate. ATP + D-Fructose 6-phosphate <=> ADP + D-Fructose 1,6-bisphosphate (R00756, EC 2.7.1.11). Catalysed by 6-phosphofructokinase 1: BEN51_12495; ATP-dependent phosphofructokinase / diphosphate-dependent phosphofructokinase: BEN51_03205, BEN51_06595.
  D-Fructose 1,6-bisphosphate <=> Glycerone phosphate + D-Glyceraldehyde 3-phosphate (R01068, EC 4.1.2.13). Catalysed by fructose-bisphosphate aldolase, class II: BEN51_08395.
  D-Glyceraldehyde 3-phosphate <=> Glycerone phosphate (R01015, EC 5.3.1.1). Catalysed by triosephosphate isomerase (TIM): BEN51_07875.
  D-Glyceraldehyde 3-phosphate <=> 3-Phospho-D-glyceroyl phosphate. D-Glyceraldehyde 3-phosphate + Orthophosphate + NAD+ <=> 3-Phospho-D-glyceroyl phosphate + NADH + H+ (R01061, EC 1.2.1.12). Catalysed by glyceraldehyde 3-phosphate dehydrogenase (phosphorylating): BEN51_07885.
  D-Glyceraldehyde 3-phosphate + D-Fructose 6-phosphate <=> D-Erythrose 4-phosphate + D-Xylulose 5-phosphate. D-Fructose 6-phosphate + D-Glyceraldehyde 3-phosphate <=> D-Erythrose 4-phosphate + D-Xylulose 5-phosphate (R01067, EC 2.2.1.1). Catalysed by transketolase: BEN51_11975, BEN51_11980, BEN51_12605, BEN51_12610.
  D-Glyceraldehyde 3-phosphate + Sedoheptulose 7-phosphate <=> D-Xylulose 5-phosphate + D-Ribose 5-phosphate. Sedoheptulose 7-phosphate + D-Glyceraldehyde 3-phosphate <=> D-Ribose 5-phosphate + D-Xylulose 5-phosphate (R01641, EC 2.2.1.1). Catalysed by transketolase: BEN51_11975, BEN51_11980, BEN51_12605, BEN51_12610.
  D-Ribose 5-phosphate <=> 5-Phospho-alpha-D-ribose 1-diphosphate. ATP + D-Ribose 5-phosphate <=> AMP + 5-Phospho-alpha-D-ribose 1-diphosphate (R01049, EC 2.7.6.1). Catalysed by ribose-phosphate pyrophosphokinase: BEN51_00740.
  D-Ribose 5-phosphate <=> D-Ribulose 5-phosphate (R01056, EC 5.3.1.6). Catalysed by ribose 5-phosphate isomerase B: BEN51_11415.
  D-Glyceraldehyde 3-phosphate + Sedoheptulose 7-phosphate <=> D-Erythrose 4-phosphate + D-Fructose 6-phosphate. Sedoheptulose 7-phosphate + D-Glyceraldehyde 3-phosphate <=> D-Erythrose 4-phosphate + D-Fructose 6-phosphate (R08575, EC 2.2.1.2). Catalysed by transaldolase: BEN51_11950, BEN51_11955.
  D-Fructose 6-phosphate <=> D-Fructose 1,6-bisphosphate. D-Fructose 1,6-bisphosphate + H2O <=> D-Fructose 6-phosphate + Orthophosphate (R00762, EC 3.1.3.11). Catalysed by fructose-1,6-bisphosphatase III: BEN51_10895.
  D-Fructose 6-phosphate <=> D-Fructose 1,6-bisphosphate. Diphosphate + D-Fructose 6-phosphate <=> Orthophosphate + D-Fructose 1,6-bisphosphate (R00764, EC 2.7.1.90). Catalysed by ATP-dependent phosphofructokinase / diphosphate-dependent phosphofructokinase: BEN51_03205, BEN51_06595.
  Indole <=> L-Tryptophan. L-Serine + Indole <=> L-Tryptophan + H2O (R00674, EC 4.2.1.20). Catalysed by tryptophan synthase alpha chain: BEN51_12870; tryptophan synthase beta chain: BEN51_12875.
  S-Adenosyl-L-methionine <=> S-Adenosylmethioninamine. S-Adenosyl-L-methionine + H+ <=> S-Adenosylmethioninamine + CO2 (R00178, EC 4.1.1.50). Catalysed by S-adenosylmethionine decarboxylase: BEN51_07200.
  meso-2,6-Diaminoheptanedioate <=> L-2-Amino-6-oxoheptanedioate. meso-2,6-Diaminoheptanedioate + NADP+ + H2O <=> L-2-Amino-6-oxoheptanedioate + Ammonia + NADPH + H+ (R02755, EC 1.4.1.16). Catalysed by diaminopimelate dehydrogenase: BEN51_12255.
  L-Arginine <=> Urea + L-Ornithine. L-Arginine + H2O <=> L-Ornithine + Urea (R00551, EC 3.5.3.1). Catalysed by arginase: BEN51_09085.
  Prephenate <=> 3-(4-Hydroxyphenyl)pyruvate. Prephenate + NAD+ <=> 3-(4-Hydroxyphenyl)pyruvate + CO2 + NADH + H+ (R01728, EC 1.3.1.12). Catalysed by prephenate dehydrogenase: BEN51_08420.
  Isocitrate <=> Oxalosuccinate. Isocitrate + NADP+ <=> Oxalosuccinate + NADPH + H+ (R01899, EC 1.1.1.42). Catalysed by isocitrate dehydrogenase: BEN51_03100.
  Oxalosuccinate <=> 2-Oxoglutarate. Oxalosuccinate <=> 2-Oxoglutarate + CO2 (R00268, EC 1.1.1.42). Catalysed by isocitrate dehydrogenase: BEN51_03100.
  D-Glucose 1-phosphate <=> alpha-D-Glucose 6-phosphate (R00959, EC 5.4.2.2). Catalysed by phosphoglucomutase: BEN51_03840.
  alpha-D-Glucose 6-phosphate <=> beta-D-Glucose 6-phosphate (R02739, EC 5.3.1.9). Catalysed by glucose-6-phosphate isomerase: BEN51_02170.
  alpha-D-Glucose 6-phosphate <=> beta-D-Fructose 6-phosphate (R02740, EC 5.3.1.9). Catalysed by glucose-6-phosphate isomerase: BEN51_02170.
  alpha-D-Glucose 6-phosphate <=> D-Fructose 6-phosphate (R13199, EC 5.3.1.9). Catalysed by glucose-6-phosphate isomerase: BEN51_02170.
  D-Glucose 1-phosphate <=> D-Glucose 6-phosphate (R08639, EC 5.4.2.2). Catalysed by phosphoglucomutase: BEN51_03840.
  D-Glucose 6-phosphate <=> D-Glucose. ATP + D-Glucose <=> ADP + D-Glucose 6-phosphate (R00299, EC 2.7.1.2). Catalysed by glucokinase: BEN51_00140.
  D-Glucose 6-phosphate <=> D-Fructose 6-phosphate (R00771, EC 5.3.1.9). Catalysed by glucose-6-phosphate isomerase: BEN51_02170.
  Starch <=> D-Glucose 1-phosphate. Starch + Orthophosphate <=> Amylose + D-Glucose 1-phosphate (R02111, EC 2.4.1.1). Catalysed by glycogen phosphorylase: BEN51_07005, BEN51_12865; 4-alpha-glucanotransferase: BEN51_10105; pullulanase: BEN51_11680.
  Starch <=> Maltose + Dextrin. Starch <=> Dextrin + Maltose (R02112, EC 3.2.1.1, 3.2.1.133). Catalysed by alpha-amylase: BEN51_09515; cyclomaltodextrinase / maltogenic alpha-amylase / neopullulanase: BEN51_10595.
  Maltodextrin <=> Maltose. Maltodextrin + H2O <=> Maltose (R11262, EC 3.2.1.1, 3.2.1.133). Catalysed by alpha-amylase: BEN51_09515; cyclomaltodextrinase / maltogenic alpha-amylase / neopullulanase: BEN51_10595.
  L-Homoserine <=> O-Succinyl-L-homoserine. Succinyl-CoA + L-Homoserine <=> CoA + O-Succinyl-L-homoserine (R01777, EC 2.3.1.46). Catalysed by homoserine O-succinyltransferase/O-acetyltransferase: BEN51_05180.
  L-Threonine <=> Glycine. L-Threonine <=> Glycine + Acetaldehyde (R00751, EC 4.1.2.48). Catalysed by threonine aldolase: BEN51_08710.
  L-Threonine <=> 2-Oxobutanoate. L-Threonine <=> 2-Oxobutanoate + Ammonia (R00996, EC 4.3.1.19). Catalysed by threonine dehydratase: BEN51_04255.
  Penicillin <=> 6-Aminopenicillanate. Penicillin + H2O <=> Carboxylate + 6-Aminopenicillanate (R02170, EC 3.5.1.11). Catalysed by penicillin V amidase: BEN51_12230.
  Aminofructose 6-phosphate <=> Iminoerythrose 4-phosphate. Aminofructose 6-phosphate + D-Ribose 5-phosphate <=> Iminoerythrose 4-phosphate + Sedoheptulose 7-phosphate (R06590, EC 2.2.1.1). Catalysed by transketolase: BEN51_11975, BEN51_11980, BEN51_12605, BEN51_12610.
  AMP <=> ADP. ATP + AMP <=> 2 ADP (R00127, EC 2.7.4.3). Catalysed by adenylate kinase: BEN51_01310.
  IMP <=> 1-(5'-Phosphoribosyl)-5-formamido-4-imidazolecarboxamide. IMP + H2O <=> 1-(5'-Phosphoribosyl)-5-formamido-4-imidazolecarboxamide (R01127, EC 3.5.4.10). Catalysed by phosphoribosylaminoimidazolecarboxamide formyltransferase / IMP cyclohydrolase: BEN51_04375.
  IMP <=> Xanthosine 5'-phosphate. IMP + NAD+ + H2O <=> Xanthosine 5'-phosphate + NADH + H+ (R01130, EC 1.1.1.205). Catalysed by IMP dehydrogenase: BEN51_01985.
  Xanthosine 5'-phosphate <=> Xanthine. Xanthosine 5'-phosphate + Diphosphate <=> Xanthine + 5-Phospho-alpha-D-ribose 1-diphosphate (R02142, EC 2.4.2.22, 2.4.2.8). Catalysed by hypoxanthine phosphoribosyltransferase: BEN51_00865, BEN51_03235; xanthine phosphoribosyltransferase: BEN51_00510.
  Xanthosine 5'-phosphate <=> Xanthosine. Xanthosine 5'-phosphate + H2O <=> Xanthosine + Orthophosphate (R02719, EC 3.1.3.5). Catalysed by 5'/3'-nucleotidase: BEN51_06935; 5'-nucleotidase / UDP-sugar diphosphatase: BEN51_02755.
  Xanthosine <=> Xanthine. Xanthosine + Orthophosphate <=> Xanthine + alpha-D-Ribose 1-phosphate (R02297, EC 2.4.2.1). Catalysed by purine-nucleoside phosphorylase: BEN51_00715; purine-nucleoside phosphorylase: BEN51_03650.
  L-Asparagine <=> L-Aspartate. ATP + L-Aspartate + Ammonia <=> AMP + Diphosphate + L-Asparagine (R00483, EC 6.3.1.1). Catalysed by aspartate--ammonia ligase: BEN51_03505.
  L-Asparagine <=> L-Aspartate. L-Asparagine + H2O <=> L-Aspartate + Ammonia (R00485, EC 3.5.1.1). Catalysed by L-asparaginase: BEN51_05675.
  L-Asparagine <=> L-Aspartate. ATP + L-Aspartate + L-Glutamine + H2O <=> AMP + Diphosphate + L-Asparagine + L-Glutamate (R00578, EC 6.3.5.4). Catalysed by asparagine synthase (glutamine-hydrolysing): BEN51_09600.
  (S)-Lactate <=> Pyruvate. (S)-Lactate + NAD+ <=> Pyruvate + NADH + H+ (R00703, EC 1.1.1.27). Catalysed by L-lactate dehydrogenase: BEN51_08745.
  Ethanol <=> Acetaldehyde. Ethanol + NAD+ <=> Acetaldehyde + NADH + H+ (R00754, EC 1.1.1.1). Catalysed by acetaldehyde dehydrogenase / alcohol dehydrogenase: BEN51_05880.
  5-Phosphoribosylamine <=> 5-Phospho-alpha-D-ribose 1-diphosphate. 5-Phosphoribosylamine + Diphosphate + L-Glutamate <=> L-Glutamine + 5-Phospho-alpha-D-ribose 1-diphosphate + H2O (R01072, EC 2.4.2.14). Catalysed by amidophosphoribosyltransferase: BEN51_04360.
  L-Leucine <=> 4-Methyl-2-oxopentanoate. L-Leucine + 2-Oxoglutarate <=> 4-Methyl-2-oxopentanoate + L-Glutamate (R01090, EC 2.6.1.42). Catalysed by branched-chain amino acid aminotransferase: BEN51_06500, BEN51_12260.
  alpha-D-Glucose <=> beta-D-Glucose (R01602, EC 5.1.3.3). Catalysed by aldose 1-epimerase: BEN51_09175.
  beta-D-Glucose <=> beta-D-Glucose 6-phosphate. ATP + beta-D-Glucose <=> ADP + beta-D-Glucose 6-phosphate (R01600, EC 2.7.1.2). Catalysed by glucokinase: BEN51_00140.
  Apo-[acyl-carrier protein] <=> Acyl-carrier protein. CoA + Apo-[acyl-carrier protein] <=> Adenosine 3',5'-bisphosphate + Acyl-carrier protein (R01625, EC 2.7.8.7). Catalysed by holo-[acyl-carrier protein] synthase: BEN51_12635.
  alpha-D-Glucose <=> alpha-D-Glucose 6-phosphate. ATP + alpha-D-Glucose <=> ADP + alpha-D-Glucose 6-phosphate (R01786, EC 2.7.1.2). Catalysed by glucokinase: BEN51_00140.
  N-Acetylornithine <=> N-Acetyl-L-glutamate 5-semialdehyde. N-Acetylornithine + 2-Oxoglutarate <=> N-Acetyl-L-glutamate 5-semialdehyde + L-Glutamate (R02283, EC 2.6.1.11). Catalysed by acetylornithine/N-succinyldiaminopimelate aminotransferase: BEN51_08165.
  5-Phosphoribosylamine <=> 5'-Phosphoribosylglycinamide. ATP + 5-Phosphoribosylamine + Glycine <=> ADP + Orthophosphate + 5'-Phosphoribosylglycinamide (R04144, EC 6.3.4.13). Catalysed by phosphoribosylamine---glycine ligase: BEN51_04380.
  5'-Phosphoribosylglycinamide <=> 5'-Phosphoribosyl-N-formylglycinamide. 10-Formyltetrahydrofolate + 5'-Phosphoribosylglycinamide <=> Tetrahydrofolate + 5'-Phosphoribosyl-N-formylglycinamide (R04325, EC 2.1.2.2). Catalysed by phosphoribosylglycinamide formyltransferase 1: BEN51_04370.
  5'-Phosphoribosyl-N-formylglycinamide <=> 2-(Formamido)-N1-(5'-phosphoribosyl)acetamidine. ATP + 5'-Phosphoribosyl-N-formylglycinamide + L-Glutamine + H2O <=> ADP + Orthophosphate + 2-(Formamido)-N1-(5'-phosphoribosyl)acetamidine + L-Glutamate (R04463, EC 6.3.5.3). Catalysed by phosphoribosylformylglycinamidine synthase: BEN51_04350.
  2-(Formamido)-N1-(5'-phosphoribosyl)acetamidine <=> Aminoimidazole ribotide. ATP + 2-(Formamido)-N1-(5'-phosphoribosyl)acetamidine <=> ADP + Orthophosphate + Aminoimidazole ribotide (R04208, EC 6.3.3.1). Catalysed by phosphoribosylformylglycinamidine cyclo-ligase: BEN51_04365.
  5-Carboxyamino-1-(5-phospho-D-ribosyl)imidazole <=> 1-(5-Phospho-D-ribosyl)-5-amino-4-imidazolecarboxylate (R07405, EC 5.4.99.18). Catalysed by 5-(carboxyamino)imidazole ribonucleotide mutase: BEN51_04355.
  1-(5-Phospho-D-ribosyl)-5-amino-4-imidazolecarboxylate <=> 1-(5'-Phosphoribosyl)-5-amino-4-(N-succinocarboxamide)-imidazole. ATP + 1-(5-Phospho-D-ribosyl)-5-amino-4-imidazolecarboxylate + L-Aspartate <=> ADP + Orthophosphate + 1-(5'-Phosphoribosyl)-5-amino-4-(N-succinocarboxamide)-imidazole (R04591, EC 6.3.2.6). Catalysed by phosphoribosylaminoimidazole-succinocarboxamide synthase: BEN51_04345.
  1-(5'-Phosphoribosyl)-5-amino-4-(N-succinocarboxamide)-imidazole <=> 1-(5'-Phosphoribosyl)-5-amino-4-imidazolecarboxamide. 1-(5'-Phosphoribosyl)-5-amino-4-(N-succinocarboxamide)-imidazole <=> Fumarate + 1-(5'-Phosphoribosyl)-5-amino-4-imidazolecarboxamide (R04559, EC 4.3.2.2). Catalysed by adenylosuccinate lyase: BEN51_05190.
  1-(5'-Phosphoribosyl)-5-amino-4-imidazolecarboxamide <=> 1-(5'-Phosphoribosyl)-5-formamido-4-imidazolecarboxamide. 10-Formyltetrahydrofolate + 1-(5'-Phosphoribosyl)-5-amino-4-imidazolecarboxamide <=> Tetrahydrofolate + 1-(5'-Phosphoribosyl)-5-formamido-4-imidazolecarboxamide (R04560, EC 2.1.2.3). Catalysed by phosphoribosylaminoimidazolecarboxamide formyltransferase / IMP cyclohydrolase: BEN51_04375.
  Links Sinigrin and Sinigrin-6-phosphate. Sinigrin + Protein N(pi)-phospho-L-histidine <=> Sinigrin-6-phosphate + Protein histidine (R13791, EC 2.7.1.-). Catalysed by beta-glucoside PTS system EIICBA component: BEN51_04980, BEN51_07290.
  UDP-glucose <=> D-Glucose 1-phosphate. UTP + D-Glucose 1-phosphate <=> Diphosphate + UDP-glucose (R00289, EC 2.7.7.9). Catalysed by UTP--glucose-1-phosphate uridylyltransferase: BEN51_08625.
  D-Fructose <=> D-Fructose 6-phosphate. ATP + D-Fructose <=> ADP + D-Fructose 6-phosphate (R00760, EC 2.7.1.4). Catalysed by fructokinase: BEN51_07240.
  Sucrose <=> D-Fructose. Sucrose + H2O <=> D-Fructose + D-Glucose (R00801, EC 3.2.1.26). Catalysed by beta-fructofuranosidase: BEN51_07245.
  Sinigrin-6-phosphate + H2O <=> Allyl isothiocyanate + Sulfate + D-Glucose 6-phosphate (R13792, EC 3.2.1.86). Catalysed by 6-phospho-beta-glucosidase: BEN51_02570, BEN51_07065, BEN51_07285, BEN51_10150, BEN51_10165, BEN51_10300, BEN51_10725, BEN51_13185.

Other genes on the map
  BEN51_09235: pyruvate, phosphate dikinase [K01006; EC 2.7.9.1]
  BEN51_05530: phosphate acyltransferase [K03621; EC 2.3.1.274]

Modules complete in this genome
  Lysine biosynthesis, DAP aminotransferase pathway, aspartate => lysine (M00527)
  Valine/isoleucine biosynthesis, pyruvate => valine / 2-oxobutanoate => isoleucine (M00019)
  Cysteine biosynthesis, serine => cysteine (M00021)
  C10-C20 isoprenoid biosynthesis, bacteria (M00364)
  Threonine biosynthesis, aspartate => homoserine => threonine (M00018)
  Leucine biosynthesis, 2-oxoisovalerate => 2-oxoisocaproate (M00432)
  dTDP-L-Rha biosynthesis, Glc-1P => dTDP-L-Rha (M00793)
